Fatty Acid Degradation in an organism or community that the file does not name
Subsystem of SRR9274765.asm1 (Gibbons-Lab/2021_microbiome_course_data), a genome-scale metabolic model of an organism or community that the file does not name. It holds 5 reactions and 8 genes.
The model file names no subsystems; reactions are grouped by the subsystem or pathway that their identifiers have in BiGG, VMH, KEGG or MetaCyc, so a group may be only a fragment of its pathway.

- Crotonoyl-CoA + H+ + NADH → Butanoyl-CoA + NAD+ in the cytosol. Acyl-CoA dehydrogenase (butanoyl-CoA) (EC 1.3.1.44, 1.3.1.9, 1.3.99.2), encoded by k141_70_14.
- H+ + Trans-Hex-2-enoyl-CoA + NADH ⇌ Hexanoyl-CoA (n-C6:0CoA) + NAD+ in the cytosol. Acyl-CoA dehydrogenase (hexanoyl-CoA) (EC 1.3.1.44), encoded by k141_70_14.
- NAD+ + Octanoyl-CoA (n-C8:0CoA) ⇌ H+ + NADH + Trans-Oct-2-enoyl-CoA in the cytosol. Acyl-CoA dehydrogenase (octanoyl-CoA) (EC 1.3.99.3), encoded by k141_70_14.
- ATP + CoA + Tetradecanoate (n-C14:0) → AMP + Diphosphate + Tetradecanoyl-CoA (n-C14:0CoA) in the cytosol. Fatty acid  CoA ligase  tetradecanoate, encoded by k141_122_6 or k141_133_26 or k141_143_9 or k141_151_23 or k141_154_21 or k141_160_55 or k141_5_3.
- NAD+ + Tetradecanoyl-CoA (n-C14:0CoA) ⇌ H+ + NADH + Trans-Tetradec-2-enoyl-CoA in the cytosol. Acyl-CoA dehydrogenase (tetradecanoyl-CoA) (EC 1.3.99.3), encoded by k141_70_14.